mono-trans, poly-cis decaprenyl phosphate biosynthesis in an organism or community that the file does not name
Subsystem of filtered-Reactions.tbl (DriesClose/Validation-PaRMMoSaHN), a genome-scale metabolic model of an organism or community that the file does not name. It holds 4 reactions and 3 genes.

1. Isopentenyl-diphosphate delta3-delta2-isomerase, EC 5.3.3.2
   Isopentenyldiphosphate ⇌ DMAPP  (cytosol)
   Genes: MAHDIM_02665

2. Dimethylallyl-diphosphate:isopentenyl-diphosphate, EC 2.5.1.1
   Isopentenyldiphosphate + DMAPP ⇌ PPi + H+ + Geranyldiphosphate  (cytosol)
   Genes: MAHDIM_05035

3. Isopentenyl phosphate isomerase, EC 5.3.3.2
   Isopentenyl phosphate ⇌ DMAP  (cytosol)
   Genes: MAHDIM_02665

4. (2Z,6E)-farnesyl-diphosphate:isopentenyl-diphosphate farnesylcistransferase (adding 7 isopentenyl units), EC 2.5.1.86
   7 Isopentenyldiphosphate + (2Z,6E)-Farnesyl diphosphate → 7 PPi + 9 H+ + (2Z,6Z,10Z,14Z,18Z,22Z,26Z,30Z,34E)-Decaprenyl diphosphate  (cytosol)
   Genes: MAHDIM_12140

Genes: MAHDIM_02665, MAHDIM_05035, MAHDIM_12140